Pathway: Pentose and glucuronate interconversions - Pseudomonas aeruginosa LES431
KEGG pathway pael00040
Organism: Pseudomonas aeruginosa LES431 (Prokaryotes > Bacteria > other Gammaproteobacteria > Pseudomonas)
Genes are placed on KEGG's reference pathway by orthology. The organism may not use every step.
Class: Metabolism > Carbohydrate metabolism

Reactions
- UDP-glucose <=> UDP-glucuronate. UDP-glucose + H2O + 2 NAD+ <=> UDP-glucuronate + 2 NADH + 2 H+ (R00286, EC 1.1.1.22). Catalysed by UDPglucose 6-dehydrogenase: T223_07340, T223_16855.
- D-Xylulose <=> D-Xylulose 5-phosphate. ATP + D-Xylulose <=> ADP + D-Xylulose 5-phosphate (R01639, EC 2.7.1.17). Catalysed by xylulokinase: T223_15135.
- D-Glucose 1-phosphate => UDP-glucose. UTP + D-Glucose 1-phosphate <=> Diphosphate + UDP-glucose (R00289, EC 2.7.7.9). Catalysed by UTP--glucose-1-phosphate uridylyltransferase: T223_16850.
- 2,5-Dioxopentanoate => 2-Oxoglutarate. 2,5-Dioxopentanoate + NADP+ + H2O <=> 2-Oxoglutarate + NADPH + H+ (R00264, EC 1.2.1.26). Catalysed by 2,5-dioxopentanoate dehydrogenase: T223_15875, T223_20740.
- D-Ribulose 5-phosphate <=> D-Xylulose 5-phosphate (R01529, EC 5.1.3.1). Catalysed by ribulose-phosphate 3-epimerase: T223_03075.
- D-Ribulose 1-phosphate <=> Glycerone phosphate + Glycolaldehyde (R12696, EC 4.1.2.17). Catalysed by L-fuculose-phosphate aldolase: T223_01110.
